Cardiolipin Biosynthesis CL(11:0/15:0/a-15:0/20:0) (SMP0184469)

Organism: Homo sapiens
Category: Metabolite Pathway / Metabolic

Description
Cardiolipin (CL) is an important component of the inner mitochondrial membrane where it constitutes about 20% of the total lipid composition. It is essential for the optimal function of numerous enzymes that are involved in mitochondrial energy metabolism (Wikipedia). Cardiolipin biosynthesis occurs mainly in the mitochondria, but there also exists an alternative synthesis route for CDP-diacylglycerol that takes place in the endoplasmic reticulum. This second route may supplement this pathway. All membrane-localized enzymes are coloured dark green in the image. First, dihydroxyacetone phosphate (or glycerone phosphate) from glycolysis is used by the cytosolic enzyme glycerol-3-phosphate dehydrogenase [NAD(+)] to synthesize sn-glycerol 3-phosphate. Second, the mitochondrial outer membrane enzyme glycerol-3-phosphate acyltransferase esterifies an acyl-group to the sn-1 position of sn-glycerol 3-phosphate to form 1-acyl-sn-glycerol 3-phosphate (lysophosphatidic acid or LPA). Third, the enzyme 1-acyl-sn-glycerol-3-phosphate acyltransferase converts LPA into phosphatidic acid (PA or 1,2-diacyl-sn-glycerol 3-phosphate) by esterifying an acyl-group to the sn-2 position of the glycerol backbone. PA is then transferred to the inner mitochondrial membrane to continue cardiolipin synthesis. Fourth, magnesium-dependent phosphatidate cytidylyltransferase catalyzes the conversion of PA into CDP-diacylglycerol. Fifth, CDP-diacylglycerol--glycerol-3-phosphate 3-phosphatidyltransferase synthesizes phosphatidylglycerophosphate (PGP). Sixth, phosphatidylglycerophosphatase and protein-tyrosine phosphatase dephosphorylates PGP to form phosphatidylglycerol (PG). Last, cardiolipin synthase catalyzes the synthesis of cardiolipin by transferring a phosphatidyl group from a second CDP-diacylglycerol to PG. It requires a divalent metal cation cofactor.

Proteins
Glycerol-3-phosphate dehydrogenase [NAD(+)], cytoplasmic (GPD1, P21695); 1-Acyl-sn-glycerol-3-phosphate acyltransferase epsilon (AGPAT5, Q9NUQ2); Phosphatidate cytidylyltransferase 2 (CDS2, O95674); CDP-diacylglycerol--glycerol-3-phosphate 3-phosphatidyltransferase, mitochondrial (PGS1, Q32NB8); Phosphatidylglycerophosphatase and protein-tyrosine phosphatase 1 (PTPMT1, Q8WUK0); Cardiolipin synthase (CRLS1, Q9UJA2); Glycerol-3-phosphate acyltransferase

Genes in the diagram
GPAM

Metabolites
Coenzyme A; Cytidine monophosphate; Cytidine triphosphate; Dihydroxyacetone phosphate; Glycerol 3-phosphate; Hydrogen Ion; NAD; NADH; Pentadecanoyl-CoA; PG(16:0/16:0); Phosphate; Pyrophosphate; Undecanoyl-CoA; Water

Reactions among these elements
1. Dihydroxyacetone phosphate + NADH => Glycerol 3-phosphate + NAD; enzyme: Glycerol-3-phosphate dehydrogenase [NAD(+)], cytoplasmic (GPD1)

References
PMID 21173190, PMID 16460752, PMID 24549054, PMID 7772607, PMID 14702039, PMID 17974005